One subsystem of Path2Models BMID000000141785, a genome-scale metabolic model of Arthrobacter sp. (strain FB24): 19 reactions and 13 genes.
The model assigns no subsystems; reactions are grouped by the KEGG pathway of their KEGG reaction, so a group may be only a fragment of its pathway. Arrows are two-way because the pipeline did not curate directions.

1. R06851, EC 1.14.13.-
   H2O + NADP(+) + benzene-1,2,4-triol ⇌ H(+) + hydroquinone + dioxygen + NADPH  (intracellular)
   Genes: Arth_1300

2. catechol:oxygen 1,2-oxidoreductase, EC 1.13.11.1
   2 H(+) + 2-chloro-cis,cis-muconate(2-) ⇌ 3-chlorocatechol + dioxygen  (intracellular)
   Genes: Arth_1933

3. catechol:oxygen 1,2-oxidoreductase, EC 1.13.11.1
   H(+) + 2,3,5-trichloro-cis,cis-muconate(2-) ⇌ dioxygen + 3,4,6-trichlorocatechol  (intracellular)
   Genes: Arth_1933

4. benzene,NADH:oxygene 1,2-oxidoreductase, EC 1.14.12.3
   H(+) + NADH(2-) + benzene + dioxygen ⇌ cis-1,2-dihydrobenzene-1,2-diol + NAD(+)  (intracellular)
   Genes: Arth_1999 or Arth_2105 or Arth_4345

5. R05448, EC 1.14.13.-
   H2O + 2,6-dichloro-p-hydroquinone + NAD(+) ⇌ H(+) + NADH(2-) + dioxygen + 2,6-dichlorophenol  (intracellular)
   Genes: Arth_1300

6. R05449, EC 1.14.13.-
   H2O + 2,6-dichloro-p-hydroquinone + Cl(-) + 2 NAD(+) ⇌ H(+) + 2 NADH(2-) + dioxygen + 2,4,6-trichlorophenol  (intracellular)
   Genes: Arth_1300

7. R05446, EC 1.14.13.-
   H2O + Cl(-) + 5-chlorohydroxyquinol + 2 NAD(+) ⇌ H(+) + 2 NADH(2-) + 2,5-dichloro-p-quinol + dioxygen  (intracellular)
   Genes: Arth_1999 or Arth_4345

8. 2,4-dichlorophenol,NADPH:oxygen oxidoreductase(6-hydroxylating), EC 1.14.13.20
   H2O + 3,5-dichlorocatechol + NADP(+) ⇌ H(+) + 2,4-dichlorophenol + dioxygen + NADPH  (intracellular)
   Genes: Arth_1929

9. 4-chlorophenol,NADPH:oxygen oxidoreductase (6-hydroxylating), EC 1.14.13.-, 1.14.13.20
   H2O + 4-chlorocatechol + NADP(+) ⇌ H(+) + dioxygen + 4-chlorophenol + NADPH  (intracellular)
   Genes: Arth_1929

10. R05406, EC 1.13.11.2
   H(+) + 5-Chloro-2-hydroxymuconic semialdehyde ⇌ 4-chlorocatechol + dioxygen  (intracellular)
   Genes: Arth_3523

11. R04258, EC 1.13.11.1
   2 H(+) + 3-chloro-cis,cis-muconate(2-) ⇌ 4-chlorocatechol + dioxygen  (intracellular)
   Genes: Arth_1933

12. tetrachlorocatechol:oxygen 1,2-oxidoreductase, EC 1.13.11.1
   H(+) + tetrachloro-cis,cis-muconate(2-) ⇌ dioxygen + tetrachlorocatechol  (intracellular)
   Genes: Arth_1933

13. Resorcinol,NADPH:oxogen oxidoreductase (2-hydroxylating), EC 1.14.13.7
   H2O + NADP(+) + benzene-1,2,4-triol ⇌ H(+) + dioxygen + resorcinol + NADPH  (intracellular)
   Genes: Arth_3519

14. 4-carboxymethylenebut-2-en-4-olide lactonohydrolase, EC 3.1.1.45
   H2O + trans-dienelactone ⇌ H(+) + maleylacetate  (intracellular)
   Genes: Arth_0598 or Arth_3272 or MetaCyc_GHIF_611_MONOMER or MetaCyc_GHIF_2073_MONOMER or MetaCyc_GHIF_3343_MONOMER

15. 4-Carboxymethylenebut-2-en-4-olide lactonohydrolase, EC 3.1.1.45
   H2O + 4-carboxylatomethylenebut-2-en-4-olide ⇌ H(+) + maleylacetate  (intracellular)
   Genes: Arth_0598 or Arth_3272 or MetaCyc_GHIF_611_MONOMER or MetaCyc_GHIF_2073_MONOMER or MetaCyc_GHIF_3343_MONOMER

16. 4-carboxymethylenebut-2-en-4-olide lactonohydrolase, EC 3.1.1.45
   H2O + 2,5-dichloro-trans-dienelactone ⇌ H(+) + 2,5-dichloro-4-oxohex-2-enedioate(2-)  (intracellular)
   Genes: Arth_0598 or Arth_3272

17. R05511, EC 3.1.1.45
   H2O + cis-2-chloro-4-carboxylatomethylenebut-2-en-1,4-olide ⇌ H(+) + 2-chloromaleylacetate  (intracellular)
   Genes: Arth_0598 or Arth_3272

18. Protoanemonin lactonohydrolase, EC 3.1.1.45
   H2O + protoanemonin ⇌ H(+) + cis-Acetylacrylate  (intracellular)
   Genes: Arth_0598 or Arth_3272

19. 2,3,5-trichlorodienelactone lactonohydrolase, EC 3.1.1.45
   H2O + 2,3,5-Trichlorodienelactone ⇌ H(+) + 2,3,5-trichloromaleylacetic acid  (intracellular)
   Genes: Arth_0598 or Arth_3272

Subsystem: Chlorocyclohexane and chlorobenzene degradation